One subsystem of panAbiotrophia (opencobra/cobratoolbox), a genome-scale metabolic model of Abiotrophia defectiva ATCC 49176: 7 reactions and 8 genes.

1. 4-amino-2-methyl-5-phosphomethylpyrimidine synthetase
   5-amino-1-(5-phospho-D-ribosyl)imidazole + H2O + NAD+ -> 4-Amino-2-methyl-5-phosphomethylpyrimidine + 2 Formate + 3 H+ + NADH  (cytosol)
   Genes: 592010.4.peg.211

2. phosphomethylpyrimidine kinase, EC 2.7.4.7
   4-Amino-2-methyl-5-phosphomethylpyrimidine + ATP -> 2-Methyl-4-amino-5-hydroxymethylpyrimidine diphosphate + ADP  (cytosol)
   Genes: 592010.4.peg.210

3. thiamine-phosphate diphosphorylase, EC 2.5.1.3
   2-Methyl-4-amino-5-hydroxymethylpyrimidine diphosphate + 4-Methyl-5-(2-phosphoethyl)-thiazole + H+ -> Diphosphate + Thiamin monophosphate  (cytosol)
   Genes: 592010.4.peg.208

4. hydroxyethylthiazole kinase, EC 2.7.1.50
   4-Methyl-5-(2-hydroxyethyl)-thiazole + ATP -> 4-Methyl-5-(2-phosphoethyl)-thiazole + ADP + H+  (cytosol)
   Genes: 592010.4.peg.207

5. hydroxymethylpyrimidine kinase (ATP), EC 2.7.1.49
   4-Amino-5-hydroxymethyl-2-methylpyrimidine + ATP -> 4-Amino-2-methyl-5-phosphomethylpyrimidine + ADP + H+  (cytosol)
   Genes: 592010.4.peg.210

6. thiazole phosphate synthesis
   ATP + L-cysteine + 1-deoxy-D-xylulose 5-phosphate + L-tyrosine -> 4-Hydroxy-benzyl alcohol + 4-Methyl-5-(2-phosphoethyl)-thiazole + L-alanine + AMP + CO2 + H2O + H+ + Diphosphate  (cytosol)
   Genes: unknown genes and (592010.4.peg.337 or 592010.4.peg.539 or 592010.4.peg.2762) and unknown genes

7. Thiamin Pyrophosphokinase (Ec 2.7.6.2)
   ATP + Thiamin -> AMP + H+ + Thiamine diphosphate  (cytosol)
   Genes: 592010.4.peg.1454

Subsystem: Thiamine metabolism